Pathway: Metabolic pathways - Caenorhabditis remanei (nematode) (part 4 of 8)
KEGG pathway crq01100
Organism: Caenorhabditis remanei (nematode) (Eukaryotes > Animals > other Ecdysozoa > Nematodes)
The steps and any description are KEGG's general ones. This genome's genes are matched to them by orthology.

## N-glycan biosynthesis, complex type (module M00075, partly present)
8. Core fucose <=> (Gal)2 (GlcNAc)4 (LFuc)1 (Man)3 (Asn)1. 2 UDP-D-galactose + Core fucose <=> 2 UDP + G00017 (R05989, EC 2.4.1.38). Catalysed by beta-1,4-galactosyltransferase 3: GCK72_001180.
9. (Gal)2 (GlcNAc)4 (LFuc)1 (Man)3 (Asn)1 <=> DS 3. Reaction R05990. No gene is listed for this step.

## Tetrahydrobiopterin biosynthesis, GTP => BH4 (module M00842, partly present)
1. GTP <=> Formamidopyrimidine nucleoside triphosphate. GTP + H2O <=> Formamidopyrimidine nucleoside triphosphate (R00428, EC 3.5.4.16). Catalysed by GTP cyclohydrolase IA: GCK72_016435.
2. Formamidopyrimidine nucleoside triphosphate <=> 2,5-Diaminopyrimidine nucleoside triphosphate. Formamidopyrimidine nucleoside triphosphate + H2O <=> 2,5-Diaminopyrimidine nucleoside triphosphate + Formate (R05046, EC 3.5.4.16). Catalysed by GTP cyclohydrolase IA: GCK72_016435.
3. 2,5-Diaminopyrimidine nucleoside triphosphate <=> 2,5-Diamino-6-(5'-triphosphoryl-3',4'-trihydroxy-2'-oxopentyl)-amino-4-oxopyrimidine (R05048, EC 3.5.4.16). Catalysed by GTP cyclohydrolase IA: GCK72_016435.
4. 2,5-Diamino-6-(5'-triphosphoryl-3',4'-trihydroxy-2'-oxopentyl)-amino-4-oxopyrimidine <=> 7,8-Dihydroneopterin 3'-triphosphate. 7,8-Dihydroneopterin 3'-triphosphate + H2O <=> 2,5-Diamino-6-(5'-triphosphoryl-3',4'-trihydroxy-2'-oxopentyl)-amino-4-oxopyrimidine (R04639, EC 3.5.4.16). Catalysed by GTP cyclohydrolase IA: GCK72_016435.
5. 7,8-Dihydroneopterin 3'-triphosphate <=> 6-Pyruvoyltetrahydropterin. 7,8-Dihydroneopterin 3'-triphosphate <=> 6-Pyruvoyltetrahydropterin + Triphosphate (R04286, EC 4.2.3.12). Catalysed by 6-pyruvoyltetrahydropterin/6-carboxytetrahydropterin synthase: GCK72_001208.
6. 6-Pyruvoyltetrahydropterin <=> Tetrahydrobiopterin. Reaction R08208. No gene is listed for this step.

## Catecholamine biosynthesis, tyrosine => dopamine => noradrenaline => adrenaline (module M00042, partly present)
1. L-Tyrosine <=> 3,4-Dihydroxy-L-phenylalanine. L-Tyrosine + Oxygen <=> 3,4-Dihydroxy-L-phenylalanine + H2O (R00731, EC 1.14.18.1). Catalysed by tyrosinase: GCK72_001023. Alternatively: Tetrahydrobiopterin + L-Tyrosine + Oxygen <=> 3,4-Dihydroxy-L-phenylalanine + Dihydrobiopterin + H2O (R01815, EC 1.14.16.2). Catalysed by tyrosine 3-monooxygenase: GCK72_007931.
2. 3,4-Dihydroxy-L-phenylalanine <=> Dopamine. 3,4-Dihydroxy-L-phenylalanine <=> Dopamine + CO2 (R02080, EC 4.1.1.28). Catalysed by aromatic-L-amino-acid/L-tryptophan decarboxylase: GCK72_006042, GCK72_010581, GCK72_010582.
3. Dopamine <=> L-Noradrenaline. Dopamine + 2 Ascorbate + Oxygen <=> L-Noradrenaline + 2 Monodehydroascorbate + H2O (R02535, EC 1.14.17.1). Catalysed by dopamine beta-monooxygenase: GCK72_025527.
4. L-Noradrenaline <=> L-Adrenaline. Reaction R02533. No gene is listed for this step.

## NAD biosynthesis, aspartate => quinolinate => NAD (module M00115, partly present)
1. L-Aspartate <=> Iminoaspartate. L-Aspartate + NAD+ <=> Iminoaspartate + NADH + H+ (R07410, EC 1.4.1.21). Catalysed by aspartate dehydrogenase: GCK72_010039. Alternatively: L-Aspartate + NADP+ <=> Iminoaspartate + NADPH + H+ (R07407, EC 1.4.1.21). Catalysed by aspartate dehydrogenase: GCK72_010039.
2. Iminoaspartate <=> Quinolinate. Reaction R04292. No gene is listed for this step.
3. Quinolinate <=> Nicotinate D-ribonucleotide. Reaction R03348. No gene is listed for this step.
4. Nicotinate D-ribonucleotide <=> Deamino-NAD+. Reaction R03005 (GCK72_001408, GCK72_023253), as in step 8 of module M00912.
5. Deamino-NAD+ <=> NAD+. Reaction R00257 (GCK72_014354), as in step 9 of module M00912.

## beta-Oxidation, peroxisome, VLCFA (module M00861, partly present)
1. (6Z,9Z,12Z,15Z,18Z,21Z)-Tetracosahexaenoyl-CoA => (2E,6Z,9Z,12Z,15Z,18Z,21Z)-Tetracosaheptaenoyl-CoA. (6Z,9Z,12Z,15Z,18Z,21Z)-Tetracosahexaenoyl-CoA + Oxygen <=> (2E,6Z,9Z,12Z,15Z,18Z,21Z)-Tetracosaheptaenoyl-CoA + Hydrogen peroxide (R07934, EC 1.3.3.6). Catalysed by acyl-CoA oxidase: GCK72_003415, GCK72_003416, GCK72_003417, GCK72_003418, GCK72_009471, GCK72_013669, GCK72_021981, GCK72_023352.
2. (2E,6Z,9Z,12Z,15Z,18Z,21Z)-Tetracosaheptaenoyl-CoA => (3R,6Z,9Z,12Z,15Z,18Z,21Z)-3-Hydroxytetracosahexaenoyl-CoA. Reaction R07935. No gene is listed for this step.
3. (3R,6Z,9Z,12Z,15Z,18Z,21Z)-3-Hydroxytetracosahexaenoyl-CoA => (6Z,9Z,12Z,15Z,18Z,21Z)-3-Oxotetracosahexaenoyl-CoA. Reaction R07936. No gene is listed for this step.
4. (6Z,9Z,12Z,15Z,18Z,21Z)-3-Oxotetracosahexaenoyl-CoA => (4Z,7Z,10Z,13Z,16Z,19Z)-Docosahexaenoyl-CoA. (4Z,7Z,10Z,13Z,16Z,19Z)-Docosahexaenoyl-CoA + Acetyl-CoA <=> CoA + (6Z,9Z,12Z,15Z,18Z,21Z)-3-Oxotetracosahexaenoyl-CoA (R07937, EC 2.3.1.176). Catalysed by sterol carrier protein 2: GCK72_006707.
5. New starting compound: (6Z,9Z,12Z,15Z,18Z)-Tetracosapentaenoyl-CoA => (2E,6Z,9Z,12Z,15Z,18Z)-Tetracosahexaenoyl-CoA. (6Z,9Z,12Z,15Z,18Z)-Tetracosapentaenoyl-CoA + Oxygen <=> (2E,6Z,9Z,12Z,15Z,18Z)-Tetracosahexaenoyl-CoA + Hydrogen peroxide (R07950, EC 1.3.3.6). Catalysed by acyl-CoA oxidase: GCK72_003415, GCK72_003416, GCK72_003417, GCK72_003418, GCK72_009471, GCK72_013669, GCK72_021981, GCK72_023352.
6. (2E,6Z,9Z,12Z,15Z,18Z)-Tetracosahexaenoyl-CoA => (3R,6Z,9Z,12Z,15Z,18Z)-3-Hydroxytetracosapentaenoyl-CoA. Reaction R07951. No gene is listed for this step.
7. (3R,6Z,9Z,12Z,15Z,18Z)-3-Hydroxytetracosapentaenoyl-CoA => (6Z,9Z,12Z,15Z,18Z)-3-Oxotetracosapentaenoyl-CoA. Reaction R07952. No gene is listed for this step.
8. (6Z,9Z,12Z,15Z,18Z)-3-Oxotetracosapentaenoyl-CoA => (4Z,7Z,10Z,13Z,16Z)-Docosapentaenoyl-CoA. (4Z,7Z,10Z,13Z,16Z)-Docosapentaenoyl-CoA + Acetyl-CoA <=> CoA + (6Z,9Z,12Z,15Z,18Z)-3-Oxotetracosapentaenoyl-CoA (R07953, EC 2.3.1.176). Catalysed by sterol carrier protein 2: GCK72_006707.

## Lipoic acid biosynthesis, plants and bacteria, octanoyl-ACP => dihydrolipoyl-E2/H (module M00881, partly present)
1. Octanoyl-[acp] <=> [Lipoyl-carrier protein E2]-N6-octanoyl-L-lysine. Octanoyl-[acp] + Lipoyl-carrier protein E2 <=> [Lipoyl-carrier protein E2]-N6-octanoyl-L-lysine + Acyl-carrier protein (R12427, EC 2.3.1.181). Catalysed by lipoyltransferase 1: GCK72_001416.
2. [Lipoyl-carrier protein E2]-N6-octanoyl-L-lysine <=> Enzyme N6-(dihydrolipoyl)lysine. [Lipoyl-carrier protein E2]-N6-octanoyl-L-lysine + [Fe-S] cluster scaffold protein carrying a [4Fe-4S]2+ cluster + 2 S-Adenosyl-L-methionine + 2 Reduced [2Fe-2S] ferredoxin + 8 H+ <=> Enzyme N6-(dihydrolipoyl)lysine + [Fe-S] cluster scaffold protein + 2 Hydrogen sulfide + 4 Fe2+ + 2 L-Methionine + 2 5'-Deoxyadenosine + 2 Oxidized [2Fe-2S] ferredoxin (R12423, EC 2.8.1.8). Catalysed by lipoyl synthase: GCK72_009696.
3. From the substrate of step 1: Octanoyl-[acp] <=> [Glycine cleavage system H]-N6-octanoyl-L-lysine. Reaction R12428 (GCK72_013343), as in step 1 of module M00883.
4. [Glycine cleavage system H]-N6-octanoyl-L-lysine <=> Dihydrolipoylprotein. Reaction R12424 (GCK72_009696), as in step 2 of module M00883.

## Molybdenum cofactor biosynthesis, GTP => molybdenum cofactor (module M00880, partly present)
1. GTP <=> (8S)-3',8-Cyclo-7,8-dihydroguanosine 5'-triphosphate. GTP + S-Adenosyl-L-methionine + Reduced acceptor <=> (8S)-3',8-Cyclo-7,8-dihydroguanosine 5'-triphosphate + 5'-Deoxyadenosine + L-Methionine + Acceptor (R09394, EC 4.1.99.22). Catalysed by GTP 3',8-cyclase / cyclic pyranopterin monophosphate synthase: GCK72_023322.
2. (8S)-3',8-Cyclo-7,8-dihydroguanosine 5'-triphosphate <=> Precursor Z. (8S)-3',8-Cyclo-7,8-dihydroguanosine 5'-triphosphate + H2O <=> Precursor Z + Diphosphate (R11372, EC 4.6.1.17). Catalysed by GTP 3',8-cyclase / cyclic pyranopterin monophosphate synthase: GCK72_023322.
3. Precursor Z <=> Molybdopterin. Reaction R09395. No gene is listed for this step.
4. Molybdopterin <=> Adenylated molybdopterin. ATP + Molybdopterin <=> Diphosphate + Adenylated molybdopterin (R09726, EC 2.7.7.75). Catalysed by gephyrin: GCK72_023526.
5. Adenylated molybdopterin <=> Molybdoenzyme molybdenum cofactor. Adenylated molybdopterin + Molybdate <=> Molybdoenzyme molybdenum cofactor + AMP + H2O (R09735, EC 2.10.1.1). Catalysed by gephyrin: GCK72_023526.

## Pyrimidine deoxyribonucleotide biosynthesis, UDP => dTTP (module M00938, partly present)
1. UDP <=> dUDP. Reaction R02018 (GCK72_009383, GCK72_008884), as in step 7 of module M00053.
2. dUDP <=> dUTP. Reaction R02331 (GCK72_002405, GCK72_013956), as in step 8 of module M00053.
3. dUTP <=> dUMP. Reaction R02100. No gene is listed for this step.
4. dUMP <=> dTMP. Reaction R02101 or R06613. No gene is listed for this step.
5. dTMP <=> dTDP. ATP + dTMP <=> ADP + dTDP (R02094, EC 2.7.4.9). Catalysed by dTMP kinase: GCK72_004817.
6. dTDP <=> dTTP. ATP + dTDP <=> ADP + dTTP (R02093, EC 2.7.4.6). Catalysed by nucleoside-diphosphate kinase: GCK72_002405, GCK72_013956.

## Betaine degradation, bacteria, betaine => pyruvate (module M00975, partly present)
1. Betaine <=> N,N-Dimethylglycine. Reaction R13016. No gene is listed for this step.
2. N,N-Dimethylglycine <=> Sarcosine. N,N-Dimethylglycine + Tetrahydrofolate + Electron-transferring flavoprotein <=> Sarcosine + 5,10-Methylenetetrahydrofolate + Reduced electron-transferring flavoprotein (R01565, EC 1.5.8.4). Catalysed by dimethylglycine dehydrogenase: GCK72_001081.
3. Sarcosine <=> Glycine. Sarcosine + H2O + Oxygen <=> Glycine + Formaldehyde + Hydrogen peroxide (R00610, EC 1.5.3.1). Catalysed by sarcosine oxidase / L-pipecolate oxidase: GCK72_024594.
4. Glycine <=> L-Serine. Reaction R00945 (GCK72_010709), as in step 1 of module M00141.
5. L-Serine <=> Pyruvate. L-Serine <=> Pyruvate + Ammonia (R00220, EC 4.3.1.19). Catalysed by threonine dehydratase: GCK72_005040, GCK72_008079, GCK72_022335.

## Guanine ribonucleotide degradation, GMP => Urate (module M00959, partly present)
1. GMP <=> Guanosine. GMP + H2O <=> Guanosine + Orthophosphate (R01227, EC 3.1.3.5). Catalysed by 5'-nucleotidase: GCK72_023857.
2. Guanosine <=> Guanine. Guanosine + Orthophosphate <=> Guanine + alpha-D-Ribose 1-phosphate (R02147, EC 2.4.2.1). Catalysed by purine-nucleoside phosphorylase: GCK72_016147.
3. Guanine <=> Xanthine. Reaction R01676. No gene is listed for this step.
4. Xanthine <=> Urate. Reaction R02103 (GCK72_012979), as in step 7 of module M00958. Alternatively: Reaction R02107 (GCK72_012979), as in step 7 of module M00958.

## Histidine degradation, histidine => N-formiminoglutamate => glutamate (module M00045, partly present)
1. L-Histidine <=> Urocanate. L-Histidine <=> Urocanate + Ammonia (R01168, EC 4.3.1.3). Catalysed by histidine ammonia-lyase: GCK72_023663.
2. Urocanate <=> 4-Imidazolone-5-propanoate. 4-Imidazolone-5-propanoate <=> Urocanate + H2O (R02914, EC 4.2.1.49). Catalysed by urocanate hydratase: GCK72_012340, GCK72_012377, GCK72_012378, GCK72_012420.
3. 4-Imidazolone-5-propanoate <=> N-Formimino-L-glutamate. 4-Imidazolone-5-propanoate + H2O <=> N-Formimino-L-glutamate (R02288, EC 3.5.2.7). Catalysed by imidazolonepropionase: GCK72_010769.
4. N-Formimino-L-glutamate <=> N-Formyl-L-glutamate. Reaction R02286. No gene is listed for this step.
5. N-Formyl-L-glutamate <=> L-Glutamate. Reaction R00525. No gene is listed for this step.

## Galactose degradation, Leloir pathway, galactose => alpha-D-glucose-1P (module M00632, partly present)
1. D-Galactose <=> alpha-D-Galactose (R10619, EC 5.1.3.3). Catalysed by aldose 1-epimerase: GCK72_020898.
2. alpha-D-Galactose <=> alpha-D-Galactose 1-phosphate. Reaction R01092. No gene is listed for this step.
3. alpha-D-Galactose 1-phosphate + UDP-glucose <=> UDP-alpha-D-galactose + D-Glucose 1-phosphate. UDP-glucose + alpha-D-Galactose 1-phosphate <=> D-Glucose 1-phosphate + UDP-alpha-D-galactose (R00955, EC 2.7.7.12). Catalysed by UDPglucose--hexose-1-phosphate uridylyltransferase: GCK72_008825.
4. UDP-alpha-D-galactose <=> UDP-glucose. UDP-glucose <=> UDP-alpha-D-galactose (R00291, EC 5.1.3.2). Catalysed by UDP-glucose 4-epimerase: GCK72_003428.

## Keratan sulfate degradation (module M00079, partly present)
1. Keratan sulfate <=> (Gal)2 (GlcNAc)2 (S)3. Reaction R07805. No gene is listed for this step.
2. (Gal)2 (GlcNAc)2 (S)3 <=> (Gal)2 (GlcNAc)2 (S)2. Reaction R07806. No gene is listed for this step.
3. (Gal)2 (GlcNAc)2 (S)2 <=> (Gal)1 (GlcNAc)2 (S)2. G01977 + H2O <=> G13073 + D-Galactose (R07807, EC 3.2.1.23). Catalysed by beta-galactosidase: GCK72_016664.
4. (Gal)1 (GlcNAc)2 (S)2 <=> (Gal)1 (GlcNAc)2 (S)1. Reaction R07808. No gene is listed for this step.
5. (Gal)1 (GlcNAc)2 (S)1 <=> (Gal)1 (GlcNAc)1 (S)1. G13074 + H2O <=> G01391 + N-Acetyl-D-glucosamine (R07809, EC 3.2.1.52). Catalysed by hexosaminidase: GCK72_023979.
- Alternative to steps 4-5: (Gal)1 (GlcNAc)2 (S)2 <=> (Gal)1 (GlcNAc)1 (S)1. G13073 + H2O <=> G01391 + N-Acetyl-D-glucosamine 6-sulfate (R07810, EC 3.2.1.52). Catalysed by hexosaminidase: GCK72_023979.

## GPI-anchor remodeling (module M00983, partly present)
1. C22970 <=> C22971. Reaction R13398. No gene is listed for this step.
2. C22971 <=> C22963. C22971 + H2O <=> C22963 + Ethanolamine phosphate (R13399, EC 3.1.-.-). Catalysed by ethanolamine phosphate phosphodiesterase: GCK72_002436.
3. C22963 <=> C22964. C22963 + H2O <=> C22964 + Unsaturated fatty acid (R13394, EC 3.1.1.-). Catalysed by post-GPI attachment to proteins factor 3: GCK72_017861.
4. C22964 <=> C22965. C22964 + Stearoyl-CoA <=> C22965 + CoA (R13396, EC 2.3.1.-). Catalysed by post-GPI attachment to proteins factor 2: GCK72_010046, GCK72_014604.

## Inositol phosphate metabolism, Ins(1,3,4,5)P4 => Ins(1,3,4)P3 => myo-inositol (module M00131, partly present)
1. 1D-myo-Inositol 1,3,4,5-tetrakisphosphate <=> 1D-myo-Inositol 1,3,4-trisphosphate. 1D-myo-Inositol 1,3,4,5-tetrakisphosphate + H2O <=> 1D-myo-Inositol 1,3,4-trisphosphate + Orthophosphate (R03430, EC 3.1.3.56). Catalysed by inositol polyphosphate 5-phosphatase INPP5A: GCK72_024505.
2. 1D-myo-Inositol 1,3,4-trisphosphate <=> D-myo-Inositol 3,4-bisphosphate. Reaction R03427. No gene is listed for this step.
3. D-myo-Inositol 3,4-bisphosphate <=> 1D-myo-Inositol 3-phosphate. Reaction R04372. No gene is listed for this step.
4. 1D-myo-Inositol 3-phosphate <=> myo-Inositol. 1D-myo-Inositol 3-phosphate + H2O <=> myo-Inositol + Orthophosphate (R01187, EC 3.1.3.25). Catalysed by myo-inositol-1(or 4)-monophosphatase: GCK72_000151.

## Glycosaminoglycan biosynthesis, chondroitin sulfate backbone (module M00058, partly present)
1. (Gal)2 (GlcA)1 (Xyl)1 (Ser)1 <=> (Gal)2 (GalNAc)1 (GlcA)1 (Xyl)1 (Ser)1. Reaction R05929. No gene is listed for this step.
2. (Gal)2 (GalNAc)1 (GlcA)1 (Xyl)1 (Ser)1 <=> (Gal)2 (GalNAc)1 (GlcA)2 (Xyl)1 (Ser)1. UDP-D-glucuronate + G00158 <=> UDP + G00159 (R05931, EC 2.4.1.226). Catalysed by chondroitin polymerizing factor: GCK72_009340; chondroitin sulfate synthase: GCK72_000692.
3. (Gal)2 (GalNAc)1 (GlcA)2 (Xyl)1 (Ser)1 <=> (Gal)2 (GalNAc)2 (GlcA)2 (Xyl)1 (Ser)1. UDP-N-acetyl-D-galactosamine + G00159 <=> UDP + G00160 (R05932, EC 2.4.1.175). Catalysed by chondroitin polymerizing factor: GCK72_009340; chondroitin sulfate synthase: GCK72_000692.

## Glycosaminoglycan biosynthesis, heparan sulfate backbone (module M00059, partly present)
1. (Gal)2 (GlcA)1 (Xyl)1 (Ser)1 <=> (Gal)2 (GlcA)1 (GlcNAc)1 (Xyl)1 (Ser)1. UDP-N-acetyl-D-glucosamine + G00157 <=> UDP + G00162 (R05930, EC 2.4.1.223). Catalysed by alpha-1,4-N-acetylglucosaminyltransferase EXTL3: GCK72_010410.
2. (Gal)2 (GlcA)1 (GlcNAc)1 (Xyl)1 (Ser)1 <=> (Gal)2 (GlcA)2 (GlcNAc)1 (Xyl)1 (Ser)1. Reaction R05935. No gene is listed for this step.
3. (Gal)2 (GlcA)2 (GlcNAc)1 (Xyl)1 (Ser)1 <=> (Gal)2 (GlcA)2 (GlcNAc)2 (Xyl)1 (Ser)1. UDP-N-acetyl-D-glucosamine + G00163 <=> UDP + G00164 (R05936, EC 2.4.1.224). Catalysed by alpha-1,4-N-acetylglucosaminyltransferase EXTL3: GCK72_010410.

## Melatonin biosynthesis, animals, tryptophan => serotonin => melatonin (module M00037, partly present)
1. L-Tryptophan <=> 5-Hydroxy-L-tryptophan. Tetrahydrobiopterin + L-Tryptophan + Oxygen <=> 5-Hydroxy-L-tryptophan + Dihydrobiopterin + H2O (R01814, EC 1.14.16.4). Catalysed by tryptophan 5-monooxygenase: GCK72_006546.
2. 5-Hydroxy-L-tryptophan <=> Serotonin. 5-Hydroxy-L-tryptophan <=> Serotonin + CO2 (R02701, EC 4.1.1.28). Catalysed by aromatic-L-amino-acid/L-tryptophan decarboxylase: GCK72_006042, GCK72_010581, GCK72_010582.
3. Serotonin <=> N-Acetylserotonin. Reaction R02911. No gene is listed for this step.
4. N-Acetylserotonin <=> Melatonin. Reaction R03130. No gene is listed for this step.

## Phosphatidylcholine (PC) biosynthesis, choline => PC (module M00090, partly present)
1. Choline <=> Choline phosphate. ATP + Choline <=> ADP + Choline phosphate (R01021, EC 2.7.1.32). Catalysed by choline/ethanolamine kinase: GCK72_010111, GCK72_010112, GCK72_010114, GCK72_024230.
2. Choline phosphate <=> CDP-choline. CTP + Choline phosphate <=> Diphosphate + CDP-choline (R01890, EC 2.7.7.15). Catalysed by choline-phosphate cytidylyltransferase: GCK72_024810.
3. CDP-choline <=> Phosphatidylcholine. Reaction R01321. No gene is listed for this step.

## Phosphatidylethanolamine (PE) biosynthesis, PA => PS => PE (module M00093, partly present)
1. Phosphatidate <=> CDP-diacylglycerol. CTP + Phosphatidate <=> Diphosphate + CDP-diacylglycerol (R01799, EC 2.7.7.41). Catalysed by phosphatidate cytidylyltransferase: GCK72_014835.
2. CDP-diacylglycerol <=> Phosphatidylserine. Reaction R01800. No gene is listed for this step.
3. Phosphatidylserine <=> Phosphatidylethanolamine. Phosphatidylserine <=> Phosphatidylethanolamine + CO2 (R02055, EC 4.1.1.65). Catalysed by phosphatidylserine decarboxylase: GCK72_008638.

## Further reactions
- (25R)-3alpha,7alpha,12alpha-Trihydroxy-5beta-cholestan-26-oyl-CoA <=> (25S)-3alpha,7alpha,12alpha-Trihydroxy-5beta-cholestan-26-oyl-CoA (R08734, EC 5.1.99.4). Catalysed by alpha-methylacyl-CoA racemase: GCK72_025078.
- 3alpha,7alpha,12alpha-Trihydroxy-5beta-24-oxocholestanoyl-CoA <=> Choloyl-CoA. Propanoyl-CoA + Choloyl-CoA <=> CoA + 3alpha,7alpha,12alpha-Trihydroxy-5beta-24-oxocholestanoyl-CoA (R03719, EC 2.3.1.176). Catalysed by sterol carrier protein 2: GCK72_006707.
- Choloyl-CoA <=> Cholic acid. Choloyl-CoA + H2O <=> Cholic acid + CoA (R07296, EC 3.1.2.27). Catalysed by acyl-CoA thioesterase 8: GCK72_019338, GCK72_022209.
- (25R)-3alpha,7alpha-Dihydroxy-5beta-cholestanoyl-CoA <=> (25S)-3alpha,7alpha-Dihydroxy-5beta-cholestanoyl-CoA (R08739, EC 5.1.99.4). Catalysed by alpha-methylacyl-CoA racemase: GCK72_025078.
- 3alpha,7alpha-Dihydroxy-5beta-24-oxocholestanoyl-CoA <=> Chenodeoxycholoyl-CoA. Propanoyl-CoA + Chenodeoxycholoyl-CoA <=> CoA + 3alpha,7alpha-Dihydroxy-5beta-24-oxocholestanoyl-CoA (R04811, EC 2.3.1.176). Catalysed by sterol carrier protein 2: GCK72_006707.
- Chenodeoxycholoyl-CoA <=> Chenodeoxycholate. Chenodeoxycholate + CoA <=> Chenodeoxycholoyl-CoA + H2O (R03974, EC 3.1.2.27). Catalysed by acyl-CoA thioesterase 8: GCK72_019338, GCK72_022209.
- Isofucosterol <=> beta-Sitosterol. Isofucosterol + NADPH + H+ <=> beta-Sitosterol + NADP+ (R07488, EC 1.3.1.-). Catalysed by Delta24-sterol reductase: GCK72_023887, GCK72_025495.
- 24-Methylenecholesterol <=> Campesterol. 24-Methylenecholesterol + NADPH + H+ <=> Campesterol + NADP+ (R07493, EC 1.3.1.-). Catalysed by Delta24-sterol reductase: GCK72_023887, GCK72_025495.
- (3S)-Citramalyl-CoA <=> Acetyl-CoA + Pyruvate (R00237, EC 4.1.3.25). Catalysed by (S)-citramalyl-CoA lyase: GCK72_017356.
- Zymosterol <=> 5alpha-Cholest-8-en-3beta-ol. Zymosterol + NADPH + H+ <=> 5alpha-Cholest-8-en-3beta-ol + NADP+ (R07498, EC 1.3.1.72). Catalysed by Delta24-sterol reductase: GCK72_023887, GCK72_025495.
- OPC8-CoA <=> trans-2-Enoyl-OPC8-CoA. OPC8-CoA + FAD <=> trans-2-Enoyl-OPC8-CoA + FADH2 (R07888, EC 1.3.3.6). Catalysed by acyl-CoA oxidase: GCK72_003415, GCK72_003416, GCK72_003417, GCK72_003418, GCK72_009471, GCK72_013669, GCK72_021981, GCK72_023352.
- OPC6-CoA <=> trans-2-Enoyl-OPC6-CoA. OPC6-CoA + FAD <=> trans-2-Enoyl-OPC6-CoA + FADH2 (R07892, EC 1.3.3.6). Catalysed by acyl-CoA oxidase: GCK72_003415, GCK72_003416, GCK72_003417, GCK72_003418, GCK72_009471, GCK72_013669, GCK72_021981, GCK72_023352.
- OPC4-CoA <=> trans-2-Enoyl-OPC4-CoA. OPC4-CoA + FAD <=> trans-2-Enoyl-OPC4-CoA + FADH2 (R07896, EC 1.3.3.6). Catalysed by acyl-CoA oxidase: GCK72_003415, GCK72_003416, GCK72_003417, GCK72_003418, GCK72_009471, GCK72_013669, GCK72_021981, GCK72_023352.
- 4-Coumarate <=> p-Coumaroyl-CoA. ATP + 4-Coumarate + CoA <=> AMP + Diphosphate + p-Coumaroyl-CoA (R01616, EC 6.2.1.12). Catalysed by 4-coumarate--CoA ligase: GCK72_003577.
- Pyruvate <=> Oxaloacetate. ATP + Pyruvate + HCO3- <=> ADP + Orthophosphate + Oxaloacetate (R00344, EC 6.4.1.1). Catalysed by pyruvate carboxylase: GCK72_018113.
- Citrate <=> Acetyl-CoA. ATP + Citrate + CoA <=> ADP + Orthophosphate + Acetyl-CoA + Oxaloacetate (R00352, EC 2.3.3.8). Catalysed by ATP citrate (pro-S)-lyase: GCK72_017691, GCK72_022289.
- (2S)-Ethylmalonyl-CoA <=> (2R)-Ethylmalonyl-CoA (R09979, EC 5.1.99.1). Catalysed by methylmalonyl-CoA/ethylmalonyl-CoA epimerase: GCK72_000089, GCK72_000972.
- 2-Oxoglutarate <=> L-Glutamate. L-Glutamate + NADP+ + H2O <=> 2-Oxoglutarate + Ammonia + NADPH + H+ (R00248, EC 1.4.1.3). Catalysed by glutamate dehydrogenase (NAD(P)+): GCK72_014208.
- D-Erythrose 4-phosphate + Glycerone phosphate <=> Sedoheptulose 1,7-bisphosphate. Sedoheptulose 1,7-bisphosphate <=> Glycerone phosphate + D-Erythrose 4-phosphate (R01829, EC 4.1.2.13). Catalysed by fructose-bisphosphate aldolase, class I: GCK72_008189, GCK72_010649.
- Dihydropteroate <=> Dihydrofolate. ATP + Dihydropteroate + L-Glutamate <=> ADP + Orthophosphate + Dihydrofolate (R02237, EC 6.3.2.17). Catalysed by folylpolyglutamate synthase: GCK72_010670.
- Dihydrofolate <=> Tetrahydrofolate. Tetrahydrofolate + NAD+ <=> Dihydrofolate + NADH + H+ (R00936, EC 1.5.1.3). Catalysed by dihydrofolate reductase: GCK72_002539.
- Dihydrofolate <=> Tetrahydrofolate. Tetrahydrofolate + NADP+ <=> Dihydrofolate + NADPH + H+ (R00939, EC 1.5.1.3). Catalysed by dihydrofolate reductase: GCK72_002539.
- 3-Methyl-2-oxobutanoic acid <=> L-Valine. L-Valine + 2-Oxoglutarate <=> 3-Methyl-2-oxobutanoic acid + L-Glutamate (R01214, EC 2.6.1.42). Catalysed by branched-chain amino acid aminotransferase: GCK72_021932, GCK72_024931.
- (S)-3-Methyl-2-oxopentanoic acid <=> L-Isoleucine. L-Isoleucine + 2-Oxoglutarate <=> (S)-3-Methyl-2-oxopentanoic acid + L-Glutamate (R02199, EC 2.6.1.42). Catalysed by branched-chain amino acid aminotransferase: GCK72_021932, GCK72_024931.
- CDP-ribitol + Phospho-core M3 <=> (GalNAc)1 (GlcNAc)1 (Man)1 (Rib-ol)1 (P)2 (Ser/Thr)1. Phospho-core M3 + CDP-ribitol <=> G13093 + CMP (R12294, EC 2.7.8.-). Catalysed by fukutin: GCK72_000304, GCK72_000306, GCK72_000307, GCK72_000308, GCK72_000309, GCK72_010501, GCK72_011891, GCK72_013591.
- (GalNAc)1 (GlcNAc)1 (Man)1 (Rib-ol)2 (Xyl)1 (P)3 (Ser/Thr)1 <=> (GalNAc)1 (GlcA)1 (GlcNAc)1 (Man)1 (Rib-ol)2 (Xyl)1 (P)3 (Ser/Thr)1. G13095 + UDP-D-glucuronate <=> G13096 + UDP (R12296, EC 2.4.1.-). Catalysed by beta-1,4-glucuronyltransferase 1: GCK72_000584, GCK72_000669, GCK72_020675, GCK72_025404.
- (GalNAc)1 (GlcA)1 (GlcNAc)1 (Man)1 (Rib-ol)2 (Xyl)1 (P)3 (Ser/Thr)1 <=> (GalNAc)1 (GlcA)1 (GlcNAc)1 (Man)1 (Rib-ol)2 (Xyl)2 (P)3 (Ser/Thr)1. G13096 + UDP-D-xylose <=> G13097 + UDP (R12297, EC 2.4.2.-). Catalysed by glycosyltransferase-like protein LARGE: GCK72_023683.
- (GalNAc)1 (GlcA)1 (GlcNAc)1 (Man)1 (Rib-ol)2 (Xyl)2 (P)3 (Ser/Thr)1 <=> (GalNAc)1 (GlcA)2 (GlcNAc)1 (Man)1 (Rib-ol)2 (Xyl)2 (P)3 (Ser/Thr)1. G13097 + UDP-D-glucuronate <=> G13098 + UDP (R12298, EC 2.4.1.-). Catalysed by glycosyltransferase-like protein LARGE: GCK72_023683.
- D-Glycerate <=> 2-Phospho-D-glycerate. D-Glycerate + ATP <=> 2-Phospho-D-glycerate + ADP (R08572, EC 2.7.1.165). Catalysed by glycerate 2-kinase: GCK72_011008.
- L-Glutamate <=> L-Glutamyl-tRNA(Glu). tRNA(Glu) + L-Glutamate + ATP <=> L-Glutamyl-tRNA(Glu) + Diphosphate + AMP (R05578, EC 6.1.1.17). Catalysed by glutamyl-tRNA synthetase: GCK72_002346, GCK72_016308.
- Protoporphyrin <=> Heme. Protoporphyrin + Fe2+ <=> Heme + 2 H+ (R00310, EC 4.98.1.1). Catalysed by protoporphyrin/coproporphyrin ferrochelatase: GCK72_000196.
- Malonyl-[acp] methyl ester <=> 3-Ketoglutaryl-[acp] methyl ester. Malonyl-[acp] methyl ester + Malonyl-[acyl-carrier protein] <=> 3-Ketoglutaryl-[acp] methyl ester + CO2 + Acyl-carrier protein (R10115, EC 2.3.1.179). Catalysed by 3-oxoacyl-[acyl-carrier-protein] synthase II: GCK72_000654.
- Glutaryl-[acp] methyl ester <=> 3-Ketopimeloyl-[acp] methyl ester. Glutaryl-[acp] methyl ester + Malonyl-[acyl-carrier protein] <=> 3-Ketopimeloyl-[acp] methyl ester + CO2 + Acyl-carrier protein (R10119, EC 2.3.1.179). Catalysed by 3-oxoacyl-[acyl-carrier-protein] synthase II: GCK72_000654.
- Uridine <=> alpha-D-Ribose 1-phosphate. Uridine + Orthophosphate <=> Uracil + alpha-D-Ribose 1-phosphate (R01876, EC 2.4.2.3). Catalysed by uridine phosphorylase: GCK72_009060.
- Riboflavin <=> FMN. ATP + Riboflavin <=> ADP + FMN (R00549, EC 2.7.1.26). Catalysed by riboflavin kinase: GCK72_014987.
- FMN <=> FAD. ATP + FMN <=> Diphosphate + FAD (R00161, EC 2.7.7.2). Catalysed by FAD synthetase: GCK72_004849.
- 1-Phosphatidyl-D-myo-inositol <=> (GlcNAc)1 (Ino-P)1. UDP-N-acetyl-D-glucosamine + 1-Phosphatidyl-D-myo-inositol <=> UDP + G00143 (R05916, EC 2.4.1.198). Catalysed by phosphatidylinositol N-acetylglucosaminyltransferase subunit A: GCK72_004894; phosphatidylinositol N-acetylglucosaminyltransferase subunit Q: GCK72_014066.
- (GlcNAc)1 (Ino-P)1 <=> (GlcN)1 (Ino-P)1. G00143 + H2O <=> G00144 + Acetate (R05917, EC 3.5.1.89). Catalysed by N-acetylglucosaminylphosphatidylinositol deacetylase: GCK72_003496.
- (GlcN)1 (Ino-P)1 <=> (GlcN)1 (Ino(acyl)-P)1. G00144 + Palmitoyl-CoA <=> G00145 + CoA (R05918, EC 2.3.-.-). Catalysed by glucosaminylphosphatidylinositol acyltransferase: GCK72_006768.
- (GlcN)1 (Ino(acyl)-P)1 <=> (GlcN)1 (Ino(acyl)-P)1 (Man)1. Dolichyl phosphate D-mannose + G00145 <=> Dolichyl phosphate + G00146 (R05919, EC 2.4.1.-). Catalysed by GPI mannosyltransferase 1 subunit M: GCK72_005361.
- (GlcN)1 (Ino(acyl)-P)1 (Man)1 <=> (GlcN)1 (Ino(acyl)-P)1 (Man)2. G00146 + Dolichyl phosphate D-mannose <=> G13128 + Dolichyl phosphate (R12350, EC 2.4.1.-). Catalysed by GPI mannosyltransferase 2: GCK72_002692.
- (GlcN)1 (Ino(acyl)-P)1 (Man)2 <=> (GlcN)1 (Ino(acyl)-P)1 (Man)2 (EtN)1 (P)1. G13128 + Phosphatidylethanolamine <=> G00148 + 1,2-Diacyl-sn-glycerol (R12351, EC 2.7.-.-). Catalysed by GPI ethanolamine phosphate transferase 1: GCK72_000902.
- (GlcN)1 (Ino(acyl)-P)1 (Man)3 (EtN)1 (P)1 <=> (GlcN)1 (Ino(acyl)-P)1 (Man)3 (EtN)2 (P)2. Phosphatidylethanolamine + G00149 <=> 1,2-Diacyl-sn-glycerol + G13044 (R08107, EC 2.7.-.-). Catalysed by GPI ethanolamine phosphate transferase 3 subunit O: GCK72_001995.
- 5-Methoxy-2-methyl-3-(all-trans-polyprenyl)benzene-1,4-diol <=> 3-Demethylubiquinol. 5-Methoxy-2-methyl-3-(all-trans-polyprenyl)benzene-1,4-diol + Reduced acceptor + Oxygen <=> 3-Demethylubiquinol + Acceptor + H2O (R12067, EC 1.14.99.60). Catalysed by 3-demethoxyubiquinol 3-hydroxylase: GCK72_008444.
- L-Cystathionine <=> L-Homocysteine. L-Cystathionine + H2O <=> L-Homocysteine + Ammonia + Pyruvate (R01286, EC 4.4.1.13). Catalysed by kynurenine---oxoglutarate transaminase / cysteine-S-conjugate beta-lyase / glutamine---phenylpyruvate transaminase: GCK72_023073, GCK72_025535, GCK72_025546, GCK72_025548, GCK72_025858, GCK72_026281.
- L-Homocysteine <=> L-Methionine. 5-Methyltetrahydrofolate + L-Homocysteine <=> Tetrahydrofolate + L-Methionine (R00946, EC 2.1.1.13). Catalysed by 5-methyltetrahydrofolate--homocysteine methyltransferase: GCK72_005863.
- Cob(II)yrinate a,c diamide <=> Adenosyl cobyrinate a,c diamide. 2 ATP + 2 Cob(II)yrinate a,c diamide + [Reduced NADPH---hemoprotein reductase] <=> 2 Triphosphate + 2 Adenosyl cobyrinate a,c diamide + [Oxidized NADPH---hemoprotein reductase] (R12184, EC 2.5.1.17). Catalysed by cob(I)alamin adenosyltransferase: GCK72_009981.
- (GlcA)2 (GlcNAc)2 (S)2 <=> (GlcA)2 (GlcNAc)1 (S)2. G13038 + H2O <=> G13039 + N-Acetyl-D-glucosamine (R07816, EC 3.2.1.50). Catalysed by alpha-N-acetylglucosaminidase: GCK72_005740.
- (GlcA)2 (GlcNAc)1 (S)1 <=> (GlcA)1 (GlcNAc)1 (S)1. G13040 + H2O <=> G09660 + D-Glucuronate (R07818, EC 3.2.1.31). Catalysed by beta-glucuronidase: GCK72_001488.
- 5-Carboxy-2-pentenoyl-CoA <=> (3S)-3-Hydroxyadipyl-CoA. 5-Carboxy-2-pentenoyl-CoA + H2O <=> (3S)-3-Hydroxyadipyl-CoA (R06942, EC 4.2.1.17). Catalysed by enoyl-CoA hydratase: GCK72_001474, GCK72_009505; enoyl-CoA hydratase / long-chain 3-hydroxyacyl-CoA dehydrogenase: GCK72_002699.
- (3S)-3-Hydroxyadipyl-CoA <=> 3-Oxoadipyl-CoA. (3S)-3-Hydroxyadipyl-CoA + NAD+ <=> 3-Oxoadipyl-CoA + NADH + H+ (R06941, EC 1.1.1.35). Catalysed by 3-hydroxyacyl-CoA dehydrogenase: GCK72_009424, GCK72_014348, GCK72_014349, GCK72_018999, GCK72_023292.
- Coproporphyrin III <=> Fe-coproporphyrin III. Fe-coproporphyrin III + 2 H+ <=> Coproporphyrin III + Fe2+ (R11329, EC 4.99.1.9). Catalysed by protoporphyrin/coproporphyrin ferrochelatase: GCK72_000196.
- (2S,3R)-3-Hydroxybutane-1,2,3-tricarboxylate <=> Succinate. (2S,3R)-3-Hydroxybutane-1,2,3-tricarboxylate <=> Pyruvate + Succinate (R00409, EC 4.1.3.30). Catalysed by isocitrate/methylisocitrate lyase: GCK72_019498.
- D-Fructose 6-phosphate <=> D-Mannose 6-phosphate. D-Mannose 6-phosphate <=> D-Fructose 6-phosphate (R00772, EC 5.3.1.8). Catalysed by mannose-6-phosphate isomerase: GCK72_009521, GCK72_017310.
- Oxaloacetate <=> L-Aspartate. L-Aspartate + 2-Oxoglutarate <=> Oxaloacetate + L-Glutamate (R00355, EC 2.6.1.1). Catalysed by aspartate aminotransferase, cytoplasmic: GCK72_023217, GCK72_023218; aspartate aminotransferase, mitochondrial: GCK72_001214, GCK72_024544.
- Pyruvate <=> L-Alanine. L-Alanine + 2-Oxoglutarate <=> Pyruvate + L-Glutamate (R00258, EC 2.6.1.2). Catalysed by alanine transaminase: GCK72_001062.
- 7,8-Dihydroneopterin 3'-triphosphate <=> 6-Carboxy-5,6,7,8-tetrahydropterin. 7,8-Dihydroneopterin 3'-triphosphate + H2O <=> 6-Carboxy-5,6,7,8-tetrahydropterin + Acetaldehyde + Triphosphate (R09959, EC 4.1.2.50). Catalysed by 6-pyruvoyltetrahydropterin/6-carboxytetrahydropterin synthase: GCK72_001208.
- Acetate <=> Acetyl-CoA. ATP + Acetate + CoA <=> AMP + Diphosphate + Acetyl-CoA (R00235, EC 6.2.1.1). Catalysed by acetyl-CoA synthetase: GCK72_008806.
- 2-Oxo-3-hydroxy-4-phosphobutanoate <=> O-Phospho-4-hydroxy-L-threonine. O-Phospho-4-hydroxy-L-threonine + 2-Oxoglutarate <=> 2-Oxo-3-hydroxy-4-phosphobutanoate + L-Glutamate (R05085, EC 2.6.1.52). Catalysed by phosphoserine aminotransferase: GCK72_001183, GCK72_001403.
- Pyridoxine phosphate <=> Pyridoxal phosphate. Pyridoxine phosphate + Oxygen <=> Hydrogen peroxide + Pyridoxal phosphate (R00278, EC 1.4.3.5). Catalysed by pyridoxamine 5'-phosphate oxidase: GCK72_009946.
- Thiamin monophosphate <=> Thiamine. Thiamin monophosphate + H2O <=> Thiamine + Orthophosphate (R02135, EC 3.1.3.2). Catalysed by low molecular weight phosphotyrosine protein phosphatase: GCK72_015404.
- L-Tryptophan <=> Tryptamine. L-Tryptophan <=> Tryptamine + CO2 (R00685, EC 4.1.1.105, 4.1.1.28). Catalysed by aromatic-L-amino-acid/L-tryptophan decarboxylase: GCK72_006042, GCK72_010581, GCK72_010582.
- 2-trans,6-trans-Farnesal <=> Farnesoic acid. 2-trans,6-trans-Farnesal + NAD+ + H2O <=> Farnesoic acid + NADH + H+ (R08146, EC 1.2.1.3). Catalysed by aldehyde dehydrogenase (NAD+): GCK72_008304, GCK72_017922.
- [Protein]-L-serine + UDP-N-acetyl-D-galactosamine <=> Tn antigen. UDP-N-acetyl-D-galactosamine + [Protein]-L-serine <=> UDP + Tn antigen (R05907, EC 2.4.1.41). Catalysed by polypeptide N-acetylgalactosaminyltransferase: GCK72_008299, GCK72_009158, GCK72_010123, GCK72_010286, GCK72_013151, GCK72_019251, GCK72_021311.
- Tn antigen <=> Thomsen-Friedenreich antigen. UDP-D-galactose + Tn antigen <=> UDP + Thomsen-Friedenreich antigen (R05908, EC 2.4.1.122). Catalysed by glycoprotein-N-acetylgalactosamine 3-beta-galactosyltransferase: GCK72_010480.
